formaldehyde assimilation II (assimilatory RuMP Cycle) in Eggerthella lenta DSM 2243
Subsystem of Generated by homology with MetaCyc database (JunGeng/Microbiota-D3), a genome-scale metabolic model of Eggerthella lenta DSM 2243. It holds 5 reactions and 4 genes.

- beta-D-fructose 1,6-bisphosphate <-> glycerone phosphate + D-glyceraldehyde 3-phosphate in the system. fructose-bisphosphate aldolase;fructose-1,6-bisphosphate aldolase;D-fructose-1,6-bisphosphate D-glyceraldehyde-3-phosphate-lyase (glycerone-phosphate-forming);fructose bisphosphate aldolase;D-fructose 1,6-bisphosphate aldolase (EC 4.1.2.13), encoded by LUA64_RS13935.
- D-erythrose 4-phosphate + D-xylulose 5-phosphate <-> beta-D-fructofuranose 6-phosphate + D-glyceraldehyde 3-phosphate in the system. transketolase;D-fructose 6-phosphate:D-glyceraldehyde-3-phosphate glycolaldehydetransferase (EC 2.2.1.1), encoded by LUA64_RS09640.
- Sedoheptulose7-phosphate + D-glyceraldehyde 3-phosphate <-> ribose-5-phosphate + D-xylulose 5-phosphate in the system. transketolase;sedoheptulose-7-phosphate:D-glyceraldehyde-3-phosphate glycoaldehyde transferase (EC 2.2.1.1), encoded by LUA64_RS09640.
- ribose-5-phosphate <-> D-ribulose 5-phosphate in the system. ribose-5-phosphate isomerase;ribose-5-phosphate isomerase A;ribose 5-phosphate isomerase (EC 5.3.1.6), encoded by rpiB.
- D-ribulose 5-phosphate <-> D-xylulose 5-phosphate in the system. ribulose-phosphate 3-epimerase;ribulose phosphate 3-epimerase;pentose-5-phosphate 3-epimerase (EC 5.1.3.1), encoded by WP_009304525.1.

Genes: LUA64_RS13935, LUA64_RS09640, WP_009304525.1, rpiB